Pentose and glucuronate interconversions in Escherichia coli PA45
Subsystem of AGORA2 Escherichia coli PA45, a genome-scale metabolic model of Escherichia coli PA45, version 2.01. It holds 14 reactions and 15 genes.

1. arabinose-5-phosphate isomerase, EC 5.3.1.13
   D-ribulose 5-phosphate(2-) <=> D-Arabinose 5-phosphate  (cytosol)
   Genes: BD57_RS05845

2. altronate hydrolase, EC 4.2.1.7
   D-Altronate => 2-Dehydro-3-deoxy-D-gluconate + H2O  (cytosol)
   Genes: BD57_RS06360

3. 2-dehydro-3-deoxygluconokinase, EC 2.7.1.178, 2.7.1.45
   2-Dehydro-3-deoxy-D-gluconate + ATP => 2-Dehydro-3-deoxy-D-gluconate 6-phosphate + ADP + H+  (cytosol)
   Genes: BD57_RS04235

4. L-arabinose isomerase, EC 5.3.1.4
   L-arabinose <=> L-Ribulose  (cytosol)
   Genes: BD57_RS24505

5. glucuronate isomerase (D-glucuronate), EC 5.3.1.12
   D-glucuronate <=> D-Fructuronate  (cytosol)
   Genes: BD57_RS06355

6. Mannonate oxidoreductase, EC 1.1.1.57
   D-Mannonate + NAD+ <=> D-Fructuronate + H+ + NADH  (cytosol)
   Genes: BD57_RS25235 or BD57_RS15110

7. glucuronate isomerase (D-galacturonate), EC 5.3.1.12
   D-Galacturonate <=> D-Tagaturonate  (cytosol)
   Genes: BD57_RS06355

8. tagaturonate reductase, EC 1.1.1.58
   D-Altronate + NAD+ <=> H+ + NADH + D-Tagaturonate  (cytosol)
   Genes: BD57_RS15230

9. 3-keto-L-gulonate 6-phosphate decarboxylase, EC 4.1.1.85
   3-keto-L-gulonate-6-phosphate + H+ => CO2 + L-Xylulose 5-phosphate  (cytosol)
   Genes: BD57_RS00700

10. L-ribulose-5-phosphate 3-epimerase, EC 5.1.3.22, 5.-.-.-
   L-Ribulose 5-phosphate <=> L-Xylulose 5-phosphate  (cytosol)
   Genes: 1005511.3.4364_38.peg or 1005511.3.5319_37.peg

11. D-mannonate hydrolyase, EC 4.2.1.8
   D-Mannonate => 2-Dehydro-3-deoxy-D-gluconate + H2O  (cytosol)
   Genes: BD57_RS25240

12. L-ribulose-phosphate 4-epimerase, EC 5.1.3.4
   L-Ribulose 5-phosphate <=> D-xylulose 5-phosphate(2-)  (cytosol)
   Genes: BD57_RS24510

13. Rhamnulokinase, EC 2.7.1.5
   ATP + L-xylulose <=> ADP + H+ + L-Xylulose 1-phosphate  (cytosol)
   Genes: BD57_RS02190

14. xylose isomerase, EC 5.3.1.5
   aldehydo-D-xylose <=> D-xylulose  (cytosol)
   Genes: BD57_RS04000

Genes: BD57_RS05845, BD57_RS06360, BD57_RS24505, BD57_RS04235, BD57_RS06355, BD57_RS00700, BD57_RS25235, BD57_RS15110, BD57_RS25240, 1005511.3.4364_38.peg, 1005511.3.5319_37.peg, BD57_RS24510, BD57_RS02190, BD57_RS15230, BD57_RS04000